One subsystem of Model Exported from COBRA Toolbox (hongzhonglu/yeast_GEM_multi_omics_analysis), a genome-scale metabolic model of Saccharomyces cerevisiae S288C: 24 reactions and 24 genes.

1. alcohol acyltransferase (hexanoyl-CoA)
   ethanol + hexanoyl-CoA ⇌ CoA + ethyl hexanoate  (cytoplasm)
   Genes: EHT1 [YBR177C] or EEB1 [YPL095C]
   Note: added for FA ester pathways (PR #190)

2. alcohol acyltransferase (octanoyl-CoA)
   ethanol + octanoyl-CoA ⇌ CoA + ethyl octanoate  (cytoplasm)
   Genes: EHT1 [YBR177C] or EEB1 [YPL095C]
   Note: added for FA ester pathways (PR #190)

3. alcohol acyltransferase (butyryl-CoA)
   ethanol + butanoyl-CoA ⇌ CoA + ethyl butanoate  (cytoplasm)
   Genes: EHT1 [YBR177C] or EEB1 [YPL095C]
   Note: added for FA ester pathways (PR #190)

4. alcohol acetyltransferase (hexanol)
   acetyl-CoA + hexanol ⇌ CoA + hexyl acetate  (cytoplasm)
   Genes: ATF2 [YGR177C] or ATF1 [YOR377W] or EAT1 [YGR015C]
   Note: added for FA ester pathways (PR #190)

5. alcohol acyltransferase (decanoyl-CoA)
   ethanol + decanoyl-CoA ⇌ CoA + ethyl decanoate  (cytoplasm)
   Genes: EHT1 [YBR177C] or EEB1 [YPL095C]
   Note: added for FA ester pathways (PR #190)

6. pyruvate decarboxylase (aldedyde-forming)
   2-oxobutanoate + H+ → CO2 + propanal  (cytoplasm)
   Genes: PDC6 [YGR087C] or PDC1 [YLR044C] or PDC5 [YLR134W]
   Note: added for FA ester pathways (PR #190)

7. aldehyde dehydrogenase (1-propanol, NAD)
   H+ + NADH + propanal → NAD + propanol  (cytoplasm)
   Genes: ADH5 [YBR145W] or SFA1 [YDL168W] or ADH1 [YOL086C]
   Note: added for FA ester pathways (PR #190)

8. alcohol acetyltransferase (propanol)
   acetyl-CoA + propanol → CoA + propyl acetate  (cytoplasm)
   Genes: ATF2 [YGR177C] or ATF1 [YOR377W] or EAT1 [YGR015C]
   Note: added for FA ester pathways (PR #190)

9. aldehyde dehydrogenase (1-propanol, NADP)
   H+ + NADPH + propanal → NADP(+) + propanol  (cytoplasm)
   Genes: ADH7 [YCR105W] or YPR1 [YDR368W] or ADH6 [YMR318C]
   Note: added for FA ester pathways (PR #190)

10. aldehyde dehydrogenase
   H2O + NAD + propanal ⇌ H+ + NADH + propionate  (cytoplasm)
   Genes: ALD2 [YMR170C] or ALD3 [YMR169C] or ALD4 [YOR374W]
   Note: added for FA ester pathways (PR #190)

11. aldehyde dehydrogenase (1-propanol, NAD)
   H+ + NADH + propanal → NAD + propanol  (cytoplasm)
   Genes: ADH4 [YGL256W] or ADH3 [YMR083W]
   Note: added for FA ester pathways (PR #190)

12. aldehyde dehydrogenase (methionol, NAD)
   H+ + NADH + methional → NAD + methionol  (cytoplasm)
   Genes: ADH5 [YBR145W] or SFA1 [YDL168W] or ADH1 [YOL086C]
   Note: added for FA ester pathways (PR #190)

13. alcohol acetyltransferase (methionol)
   acetyl-CoA + methionol → CoA + methionyl acetate  (cytoplasm)
   Genes: ATF2 [YGR177C] or ATF1 [YOR377W] or EAT1 [YGR015C]
   Note: added for FA ester pathways (PR #190)

14. aldehyde dehydrogenase (methionol, NAD)
   H+ + NADH + methional → NAD + methionol  (cytoplasm)
   Genes: ADH4 [YGL256W] or ADH3 [YMR083W]
   Note: added for FA ester pathways (PR #190)

15. aldehyde dehydrogenase (methionol, NADP)
   H+ + NADPH + methional → NADP(+) + methionol  (cytoplasm)
   Genes: ADH7 [YCR105W] or YPR1 [YDR368W] or ADH6 [YMR318C]
   Note: added for FA ester pathways (PR #190)

16. pyruvate decarboxylase (hydroxy-phenyl)
   3-(4-hydroxyphenyl)pyruvate + H+ → CO2 + (4-hydroxyphenyl)acetaldehyde  (cytoplasm)
   Genes: PDC6 [YGR087C] or PDC1 [YLR044C] or PDC5 [YLR134W]
   Note: added for FA ester pathways (PR #190)

17. aldehyde dehydrogenase (tyrosol, NAD)
   H+ + NADH + (4-hydroxyphenyl)acetaldehyde → NAD + tyrosol  (cytoplasm)
   Genes: ADH5 [YBR145W] or SFA1 [YDL168W] or ADH1 [YOL086C]
   Note: added for FA ester pathways (PR #190)

18. alcohol acetyltransferase (tyrosol)
   acetyl-CoA + tyrosol → CoA + tyrosyl acetate  (cytoplasm)
   Genes: ATF2 [YGR177C] or ATF1 [YOR377W] or EAT1 [YGR015C]
   Note: added for FA ester pathways (PR #190)

19. aldehyde dehydrogenase (tyrosol, NADP)
   H+ + NADPH + (4-hydroxyphenyl)acetaldehyde → NADP(+) + tyrosol  (cytoplasm)
   Genes: ADH7 [YCR105W] or YPR1 [YDR368W] or ADH6 [YMR318C]
   Note: added for FA ester pathways (PR #190)

20. aldehyde dehydrogenase (tyrosol, NAD)
   H+ + NADH + (4-hydroxyphenyl)acetaldehyde → NAD + tyrosol  (cytoplasm)
   Genes: ADH4 [YGL256W] or ADH3 [YMR083W]
   Note: added for FA ester pathways (PR #190)

21. short-chain-fatty-acid-CoA ligase (propionate)
   ATP + CoA + propionate ⇌ AMP + diphosphate + propionyl-CoA  (cytoplasm)
   Genes: FAA1 [YOR317W] or FAA2 [YER015W] or FAA3 [YIL009W] or FAA4 [YMR246W]
   Note: added for FA ester pathways (PR #190)

22. alcohol acyltransferase (propionyl-CoA)
   ethanol + propionyl-CoA ⇌ CoA + ethyl propionate  (cytoplasm)
   Genes: EHT1 [YBR177C] or EEB1 [YPL095C]
   Note: added for FA ester pathways (PR #190)

23. isobutyraldehyde dehydrogenase, c
   H2O + isobutyraldehyde + NAD ⇌ 2 H+ + NADH + isobutyrate  (cytoplasm)
   Genes: ALD4 [YOR374W] or ALD6 [YPL061W]
   Note: Volatile esters and polyphosphate curation (PR #337)

24. 2-methylbutanal dehydrogenase, c
   2-methylbutanal + H2O + NAD ⇌ 2 H+ + NADH + 2-methylbutyrate  (cytoplasm)
   Genes: ALD4 [YOR374W] or ALD6 [YPL061W]
   Note: Volatile esters and polyphosphate curation (PR #337)

Subsystem: Fatty acid ester pathway